Phenylalanine metabolism in Bacteroidales bacterium UBA3764
Subsystem of 1950516.0 (lanl/friendlyNets), a genome-scale metabolic model of Bacteroidales bacterium UBA3764. It holds 3 reactions and 8 genes.
The model file names no subsystems; reactions are grouped by the subsystem or pathway that their identifiers have in BiGG, VMH, KEGG or MetaCyc, so a group may be only a fragment of its pathway.

reaction | equation | compartment | EC | gene rule | PMID
rxn00171_c0: acetaldehyde:NAD+ oxidoreductase (CoA-acetylating) | Acetaldehyde + NAD + CoA <-> NADH + Acetyl-CoA + H+ | cytosol | 1.2.1.10 | MDA3824282.1 or MDA3821900.1 or MDA3821302.1 or MDA3823332.1 or MDA3824282.1 | -
rxn00540_c0: 4-hydroxy-2-oxopentanoate pyruvate-lyase (acetaldehyde-forming) | Pyruvate + Acetaldehyde <-> 4-Hydroxy-2-oxovalerate | cytosol | 4.1.3.39 | MDA3823452.1 | -
rxn00493_c0: L-Phenylalanine:2-oxoglutarate aminotransferase | 2-Oxoglutarate + L-Phenylalanine <-> L-Glutamate + Phenylpyruvate | cytosol | 2.6.1.1, 2.6.1.5, 2.6.1.57 | MDA3822696.1 or MDA3823045.1 or MDA3823002.1 | -